One subsystem of 1965603.0 (lanl/friendlyNets), a genome-scale metabolic model of Blautia sp. An249: 10 reactions and 11 genes.
The model file names no subsystems; reactions are grouped by the subsystem or pathway that their identifiers have in BiGG, VMH, KEGG or MetaCyc, so a group may be only a fragment of its pathway.

1. 5-methyltetrahydrofolate:NADP+ oxidoreductase, EC 1.5.1.20
   NADP + 5-Methyltetrahydrofolate <-> NADPH + 5-10-Methylenetetrahydrofolate + H+  (cytosol)
   Genes: WP_087226597.1

2. 5,10-methylenetetrahydrofolate:NADP+ oxidoreductase, EC 1.5.1.5
   NADP + 5-10-Methylenetetrahydrofolate <-> 5-10-Methenyltetrahydrofolate + NADPH  (cytosol)
   Genes: WP_087223918.1

3. 5,10-Methenyltetrahydrofolate 5-hydrolase(decyclizing), EC 3.5.4.9
   H2O + 5-10-Methenyltetrahydrofolate <-> H+ + 10-Formyltetrahydrofolate  (cytosol)
   Genes: WP_087223918.1

4. 5-Formiminotetrahydrofolate ammonia-lyase (cyclizing), EC 4.3.1.4
   NH3 + 5-10-Methenyltetrahydrofolate -> 5-Formiminotetrahydrofolate + 2 H+  (cytosol)
   Genes: WP_087223920.1

5. rxn03005, EC 2.1.2.2
   N-Formyl-GAR + 2 H+ + Tetrahydrofolate <-> GAR + H2O + 5-10-Methenyltetrahydrofolate  (cytosol)
   Genes: WP_087224126.1

6. S-Aminomethyldihydrolipoylprotein:(6S)-tetrahydrofolate aminomethyltransferase (ammonia-forming), EC 2.1.2.10
   H2O + 5-10-Methenyltetrahydrofolate <-> H+ + 5-Formyltetrahydrofolate  (cytosol)
   Genes: WP_087224021.1 or WP_087220455.1 or WP_087224014.1

7. 5-Formyltetrahydrofolate cyclo-ligase (ADP-forming), EC 6.3.3.2
   5-Formyltetrahydrofolate + ATP -> ADP + Phosphate + 5-10-Methenyltetrahydrofolate  (cytosol)
   Genes: WP_087220339.1

8. Formate:tetrahydrofolate ligase (ADP-forming), EC 6.3.4.3
   ATP + Formate + Tetrahydrofolate -> ADP + Phosphate + 10-Formyltetrahydrofolate  (cytosol)
   Genes: WP_087227133.1

9. 5,6,7,8-Tetrahydrofolate:NADP+ oxidoreductase, EC 1.5.1.3
   NADP + Tetrahydrofolate <-> NADPH + H+ + Dihydrofolate  (cytosol)
   Genes: WP_087222754.1 or WP_087218327.1

10. Dihydrofolate:NADP+ oxidoreductase, EC 1.5.1.3
   Dihydrofolate + NADP <-> Folate + NADPH + H+  (cytosol)
   Genes: WP_087222754.1 or WP_087218327.1

Subsystem: One carbon pool by folate